One subsystem of AGORA2 Staphylococcus epidermidis VCU118, a genome-scale metabolic model of Staphylococcus epidermidis VCU118, version 2.01: 12 reactions and 15 genes.

1. 3-deoxy-D-arabino-heptulosonate 7-phosphate synthetase, EC 4.1.2.15
   D-Erythrose 4-phosphate + Water + Phosphoenolpyruvate -> 2-Dehydro-3-deoxy-D-arabino-heptonate 7-phosphate + hydrogenphosphate  (cytosol)
   Genes: SEVCU118_RS08090 and unknown genes

2. 3-dehydroquinate synthase, EC 4.2.3.4
   2-Dehydro-3-deoxy-D-arabino-heptonate 7-phosphate -> 3-Dehydroquinate + hydrogenphosphate  (cytosol)
   Genes: SEVCU118_RS06005 or WP_002487007.1

3. 3-dehydroquinate dehydratase, irreversible, EC 4.2.1.10
   3-Dehydroquinate -> 3-Dehydroshikimate + Water  (cytosol)
   Genes: SEVCU118_RS11675

4. shikimate dehydrogenase, EC 1.1.1.25
   3-Dehydroshikimate + proton + Nicotinamide adenine dinucleotide phosphate - reduced <-> Nicotinamide adenine dinucleotide phosphate + Shikimate  (cytosol)
   Genes: SEVCU118_RS01760 or WP_002446585.1

5. shikimate kinase, EC 2.7.1.71
   ATP + Shikimate -> ADP + proton + Shikimate 5-phosphate  (cytosol)
   Genes: 904336.3.1246_1.peg

6. 3-phosphoshikimate 1-carboxyvinyltransferase, EC 2.5.1.19
   Phosphoenolpyruvate + Shikimate 5-phosphate <-> 5-O-(1-Carboxyvinyl)-3-phosphoshikimate + hydrogenphosphate  (cytosol)
   Genes: 904336.3.1181.peg

7. chorismate synthase, EC 4.2.3.5
   5-O-(1-Carboxyvinyl)-3-phosphoshikimate -> chorismate + hydrogenphosphate  (cytosol)
   Genes: 904336.3.1183_9.peg

8. chorismate mutase, EC 5.4.99.5
   chorismate -> Prephenate  (cytosol)
   Genes: 904336.3.763_10.peg

9. L-arogenate:2-oxoglutarate aminotransferase, EC 2.6.1.57
   L-Arogenate + Oxaloacetate <-> L-aspartate + Prephenate  (cytosol)
   Genes: 904336.3.1851_21.peg or 904336.3.633_17.peg or 904336.3.693_21.peg

10. prephenate dehydratase, EC 4.2.1.51
   proton + Prephenate -> Carbon dioxide + Water + keto-phenylpyruvate  (cytosol)
   Genes: 904336.3.1870_13.peg

11. D-Phenylalanine:2-oxoglutarate aminotransferase
   2-Oxoglutarate + D-Phenylalanine <-> D-Glutamate + keto-phenylpyruvate  (cytosol)
   Genes: WP_002486744.1

12. Phenylalanine Transaminase, EC 2.6.1.1, 2.6.1.42, 2.6.1.5, 2.6.1.57, 2.6.1.58, 2.6.1.9
   2-Oxoglutarate + L-phenylalanine <-> L-glutamate + keto-phenylpyruvate  (cytosol)
   Genes: 904336.3.1851_21.peg or 904336.3.633_17.peg or 904336.3.693_21.peg

Subsystem: Phenylalanine metabolism